One subsystem of output_orthofinder_from_IAI1 (PaulineGHG/aucomana), a genome-scale metabolic model of an organism or community that the file does not name: 3 reactions and 8 genes.

reaction | equation | compartment | EC | gene rule | PMID
putative acetyl-CoA acetyltransferase | 2 acetyl-CoA <-> CoA + acetoacetyl-CoA | cytosol | - | (CP000802_1_1479) or (CP000802_1_4068) or (CP000802_1_2482) or (CP000802_1_2986) or (CP000802_1_2986) | -
putative 3-hydroxyacyl-CoA dehydrogenase | (S)-3-hydroxybutanoyl-CoA + NAD+ <-> acetoacetyl-CoA + NADH + H+ | cytosol | - | (CP000802_1_4069) or (CP000802_1_1477) or (CP000802_1_2481) | -
putative 2-hydroxyglutaryl-CoA dehydratase (hgdB-like) | (R)-2-hydroxyglutaryl-CoA -> H2O + (E)-glutaconyl-CoA | cytosol | - | CP000802_1_4562 | -

Genes: CP000802_1_1479, CP000802_1_4068, CP000802_1_2482, CP000802_1_2986, CP000802_1_4562, CP000802_1_4069, CP000802_1_1477, CP000802_1_2481

Subsystem: L-glutamate degradation V (via hydroxyglutarate)